Ubiquinone and other terpenoid-quinone biosynthesis in Staphylococcus aureus subsp aureus Mu50
Subsystem of AGORA2 Staphylococcus aureus subsp aureus Mu50, a genome-scale metabolic model of Staphylococcus aureus subsp aureus Mu50, version 2.01. It holds 24 reactions and 12 genes.

- 4-hydroxybenzoate + all-trans-Octaprenyl diphosphate => 3-Octaprenyl-4-hydroxybenzoate + Diphosphate in the cytosol. Hydroxybenzoate octaprenyltransferase (EC 2.5.1.39), no gene assigned. MetaNetX MNXR55621.
- 3-Octaprenyl-4-hydroxybenzoate + proton => 2-Octaprenylphenol + Carbon dioxide in the cytosol. Octaprenyl-hydroxybenzoate decarboxylase (EC 4.1.1.-), no gene assigned. MetaNetX MNXR3978.
- 2-Octaprenylphenol + 2 ATP + 3 Water + Nicotinamide adenine dinucleotide => 2-Octaprenyl-6-hydroxyphenol + 2 ADP + 3 proton + Nicotinamide adenine dinucleotide - reduced + 2 hydrogenphosphate in the cytosol. 2-Octaprenylphenol hydroxylase (anaerobic), no gene assigned. MetaNetX MNXR3981.
- 2-Octaprenyl-6-hydroxyphenol + S-Adenosyl-L-methionine => 2-Octaprenyl-6-methoxyphenol + S-Adenosyl-L-homocysteine + proton in the cytosol. 2-octaprenyl-6-hydroxyphenol methylase (EC 2.1.1.222, 2.1.1.64), no gene assigned. MetaNetX MNXR3953.
- 2-Octaprenyl-6-methoxyphenol + 2 ATP + 3 Water + Nicotinamide adenine dinucleotide => 2-Octaprenyl-6-methoxy-1,4-benzoquinol + 2 ADP + 3 proton + Nicotinamide adenine dinucleotide - reduced + 2 hydrogenphosphate in the cytosol. 2-octaprenyl-6-methoxyphenol hydroxylase (anaerobic) (EC 1.14.13.-), no gene assigned.
- 2-Octaprenyl-6-methoxy-1,4-benzoquinol + S-Adenosyl-L-methionine => 2-Octaprenyl-3-methyl-6-methoxy- 1,4-benzoquinol + S-Adenosyl-L-homocysteine + proton in the cytosol. 2-Octaprenyl-6-methoxy-benzoquinol methylase (EC 2.1.1.201), no gene assigned. MetaNetX MNXR69584.
- 2-Octaprenyl-3-methyl-6-methoxy- 1,4-benzoquinol + 2 ATP + 3 Water + Nicotinamide adenine dinucleotide => 2-Octaprenyl-3-methyl-5-hydroxy-6-methoxy-1,4-benzoquinol + 2 ADP + 3 proton + Nicotinamide adenine dinucleotide - reduced + 2 hydrogenphosphate in the cytosol. 2-Octaprenyl-3-methyl-6-methoxy-1,4-benzoquinol hydroxylase (anaerobic) (EC 1.14.13.-), no gene assigned. MetaNetX MNXR69587.
- 2-Octaprenyl-3-methyl-5-hydroxy-6-methoxy-1,4-benzoquinol + S-Adenosyl-L-methionine => S-Adenosyl-L-homocysteine + proton + Ubiquinol-8 in the cytosol. 3-Dimethylubiquinonol 3-methyltransferase (EC 2.1.1.64), no gene assigned. MetaNetX MNXR1632.
- S-Adenosyl-L-homocysteine + Menaquinol 7 + Nicotinamide adenine dinucleotide phosphate => 2-Demethylmenaquinone 7 + S-Adenosyl-L-methionine + Nicotinamide adenine dinucleotide phosphate - reduced in the cytosol. S-adenosylmethione,2-demthylmenaquinone methyltransferase (menaquinone 7), no gene assigned. MetaNetX MNXR93929.
- 2-Demethylmenaquinone 7 + Carbon dioxide + Nicotinamide adenine dinucleotide - reduced + Diphosphate => 1,4-Dihydroxy-2-naphthoate + all-trans-Heptaprenyl diphosphate + Nicotinamide adenine dinucleotide in the cytosol. 1,4-dihydroxy-2-naphthoate polyprenyltransferase (EC 2.5.1.74), no gene assigned. MetaNetX MNXR79883.
- 1,4-Dihydroxy-2-naphthoate + all-trans-Octaprenyl diphosphate => 2-Demethylmenaquinone 8 + Carbon dioxide + proton + Diphosphate in the cytosol. 1,4-dihydroxy-2-naphthoate octaprenyltransferase, encoded by 158878.14.1068.peg.
- 2-Demethylmenaquinone 8 + S-Adenosyl-L-methionine <=> S-Adenosyl-L-homocysteine + proton + Menaquinone 8 in the cytosol. S-adenosylmethione:2-demthylmenaquinone methyltransferase (menaquinone 8), encoded by 158878.14.271.peg or 158878.14.1514.peg. MetaNetX MNXR68360.
- 1,4-Dihydroxy-2-naphthoate + proton + all-trans-Octaprenyl diphosphate => 2-Demethylmenaquinol 8 + Carbon dioxide + Diphosphate in the cytosol. 1,4-dihydroxy-2-naphthoate octaprenyltransferase (EC 2.5.1.74), no gene assigned. MetaNetX MNXR55224.
- 2-Demethylmenaquinol 8 + S-Adenosyl-L-methionine => S-Adenosyl-L-homocysteine + proton + Menaquinol 8 in the cytosol. S-adenosylmethione:2-demthylmenaquinole methyltransferase (menaquinone 8) (EC 2.1.1.163), no gene assigned. MetaNetX MNXR710.
- 2-Oxoglutarate + proton + Isochorismate <=> 2-Succinyl-6-hydroxy-2,4-cyclohexadiene-1-carboxylate + Carbon dioxide + Pyruvate in the cytosol. 2 succinyl 6 hydroxy 2 4 cyclohexadiene 1 carboxylate synthase (EC 4.2.99.20, 2.2.1.9), no gene assigned. MetaNetX MNXR27537.
- 2-Succinyl-6-hydroxy-2,4-cyclohexadiene-1-carboxylate => Water + o-Succinylbenzoate in the cytosol. O-succinylbenzoate-CoA synthase (EC 4.2.1.-), encoded by 158878.14.1852.peg. MetaNetX MNXR4945.
- ATP + Coenzyme A + o-Succinylbenzoate => AMP + Diphosphate + O-Succinylbenzoyl-CoA in the cytosol. o-succinylbenzoate-CoA ligase (EC 6.2.1.26), encoded by 158878.14.1853.peg. MetaNetX MNXR4944.
- proton + O-Succinylbenzoyl-CoA => 1,4-Dihydroxy-2-naphthoyl-CoA + Water in the cytosol. 1,4-dihydroxy-2-naphthoyl-CoA synthase, encoded by SAV_RS05640.
- 1,4-Dihydroxy-2-naphthoyl-CoA + Water => Coenzyme A + 1,4-Dihydroxy-2-naphthoate + proton in the cytosol. 1,4-dihydroxy-2-naphthoyl-CoA hydrolase, encoded by 158878.14.970.peg.
- O-Succinylbenzoyl-CoA => Coenzyme A + 1,4-Dihydroxy-2-naphthoate in the cytosol. naphthoate synthase (EC 4.1.3.36), encoded by 158878.14.1072.peg. MetaNetX MNXR3857.
- 4-hydroxybenzoate + Pyruvate <=> chorismate in the cytosol. 4-hydroxybenzoate:pyruvate ligase, reversible, no gene assigned.
- chorismate <=> Isochorismate in the cytosol. isochorismate synthase (EC 5.4.99.6), encoded by 158878.14.1069.peg. MetaNetX MNXR3070.
- 2-Oxoglutarate + proton + Isochorismate => 2-Succinyl-5-enolpyruvyl-6-hydroxy-3-cyclohexene-1-carboxylate + Carbon dioxide in the cytosol. 2-succinyl-5-enolpyruvyl-6-hydroxy-3-cyclohexene-1-carboxylic-acid synthase (EC 2.2.1.9), encoded by 158878.14.1070.peg. MetaNetX MNXR57284.
- 2-Succinyl-5-enolpyruvyl-6-hydroxy-3-cyclohexene-1-carboxylate => 2-Succinyl-6-hydroxy-2,4-cyclohexadiene-1-carboxylate + Pyruvate in the cytosol. 2-succinyl-6-hydroxy-2,4-cyclohexadiene-1-carboxylate synthase (EC 4.2.99.20), encoded by 158878.14.1071.peg or 158878.14.1369.peg. MetaNetX MNXR57288.

Genes: 158878.14.271.peg, 158878.14.1514.peg, 158878.14.1068.peg, SAV_RS05640, 158878.14.1069.peg, 158878.14.970.peg, 158878.14.1072.peg, 158878.14.1070.peg, 158878.14.1071.peg, 158878.14.1369.peg, 158878.14.1853.peg, 158878.14.1852.peg